inosine-5'-phosphate biosynthesis I in Limosilactobacillus reuteri
Subsystem of I49 (AGStecher/OMM12-Resource), a genome-scale metabolic model of Limosilactobacillus reuteri. It holds 6 reactions and 3 genes.

reaction | equation | compartment | EC | gene rule | PMID
N6-(1,2-dicarboxyethyl)AMP AMP-lyase (fumarate-forming) | Adenylosuccinate <-> AMP + Fumarate | cytosol | 4.3.2.2 | QQR15454_1 | -
1-(5'-Phosphoribosyl)-5-amino-4-(N-succinocarboxamide)-imidazole AMP-lyase | SAICAR <-> H+ + Fumarate + AICAR | cytosol | 4.3.2.2 | QQR15454_1 | -
5-amino-1-(5-phospho-D-ribosyl)imidazole:carbon-dioxide ligase (ADP-forming) | ATP + H2CO3 + AIR -> Phosphate + H+ + ADP + 5-phosphoribosyl-5-carboxyaminoimidazole | cytosol | 6.3.4.18 | QQR15455_1 | -
NCAIR synthetase and NCAIR mutase | ATP + H2CO3 + AIR -> Phosphate + H+ + ADP + 5'-Phosphoribosyl-4-carboxy-5-aminoimidazole | cytosol | 6.3.4.18 | QQR15455_1 | -
1-(5-Phosphoribosyl)-5-amino-4-carboxyimidazole:L-aspartate ligase (ADP-forming) | ATP + L-Aspartate + 5'-Phosphoribosyl-4-carboxy-5-aminoimidazole -> Phosphate + H+ + ADP + SAICAR | cytosol | 6.3.2.6 | QQR15453_1 | -
phosphoribosylaminoimidazole carboxylase (ATP-dependent) | H2O + CO2 + ATP + AIR -> Phosphate + 2 H+ + ADP + 5'-Phosphoribosyl-4-carboxy-5-aminoimidazole | cytosol | 6.3.4.18 | QQR15455_1 | -

Genes: QQR15454_1, QQR15453_1, QQR15455_1